# PreQ0 Metabolism (PW486543)

Organism: Stenotrophomonas maltophilia D457
Category: Metabolic
Propagated by homology from PW001893

## Description
PreQ0 or 7-cyano-7-carbaguanine is biosynthesized by degrading GTP. GTP first interacts with water through a GTP cyclohydrolase resulting in the release of a formate, a hydrogen ion and a 7,8-dihydroneopterin 3'-triphosphate. The latter compound then interacts with water through a 6-carboxy-5,6,7,8-tetrahydropterin synthase resulting in a acetaldehyde, triphosphate, 2 hydrogen ion and 6-carboxy-5,6,7,8-tetrahydropterin. The latter compound then reacts spontaneously with a hydrogen ion resulting in the release of a ammonium molecule and a 7-carboxy-7-deazaguanine. This compound then interacts with ATP and ammonium through 7-cyano-7-deazaguanine synthase resulting in the release of water, phosphate, ADP, hydrogen ion and a 7-cyano-7-carbaguanine. The degradation of 7-cyano-7-deazaguanine can lead to produce a preQ1 or a queuine by reacting with 3 hydrogen ions and 2 NADPH through a 7-cyano-7-deazaguanine reductase. PreQ1 then interacts with a guanine 34 in tRNA through a tRNA-guanine transglycosylase resulting in a release of a guanine and a 7-aminomethyl-7-deazaguanosine 34 in tRNA. This nucleic acid then interacts with SAM through a S-adenosylmethionine tRNA ribosyltransferase-isomerase resulting in a release of a hydrogen ion, L-methionine, adenine and an epoxyqueuosine